A KEGG organism pathway
Organism: Campylobacter upsaliensis (Prokaryotes > Bacteria > Campylobacterota > Campylobacter) (part 3 of 5)
Derived from the reference map by orthology, which does not show that the pathway is active here.

[Reaction sequence 38 (genes listed for only part of it)]
Step 1: 5-Phospho-alpha-D-ribose 1-diphosphate + L-Glutamine <=> 5-Phosphoribosylamine. 5-Phosphoribosylamine + Diphosphate + L-Glutamate <=> L-Glutamine + 5-Phospho-alpha-D-ribose 1-diphosphate + H2O (R01072, EC 2.4.2.14). Catalysed by amidophosphoribosyltransferase: purF (CUP3940_1422), CUP3940_1462.
Step 2: 5-Phosphoribosylamine <=> 5'-Phosphoribosylglycinamide. ATP + 5-Phosphoribosylamine + Glycine <=> ADP + Orthophosphate + 5'-Phosphoribosylglycinamide (R04144, EC 6.3.4.13). Catalysed by phosphoribosylamine---glycine ligase: purD (CUP3940_1014).
Step 3: 5'-Phosphoribosylglycinamide <=> 5'-Phosphoribosyl-N-formylglycinamide. 10-Formyltetrahydrofolate + 5'-Phosphoribosylglycinamide <=> Tetrahydrofolate + 5'-Phosphoribosyl-N-formylglycinamide (R04325, EC 2.1.2.2). Catalysed by phosphoribosylglycinamide formyltransferase 1: purN (CUP3940_1347).
Step 4: 5'-Phosphoribosyl-N-formylglycinamide <=> 2-(Formamido)-N1-(5'-phosphoribosyl)acetamidine. ATP + 5'-Phosphoribosyl-N-formylglycinamide + L-Glutamine + H2O <=> ADP + Orthophosphate + 2-(Formamido)-N1-(5'-phosphoribosyl)acetamidine + L-Glutamate (R04463, EC 6.3.5.3). Catalysed by phosphoribosylformylglycinamidine synthase subunit PurS: purS (CUP3940_0276); phosphoribosylformylglycinamidine synthase subunit PurQ / glutaminase: purQ (CUP3940_0275); phosphoribosylformylglycinamidine synthase subunit PurL: purL (CUP3940_0868).
Step 5: 2-(Formamido)-N1-(5'-phosphoribosyl)acetamidine <=> Aminoimidazole ribotide. ATP + 2-(Formamido)-N1-(5'-phosphoribosyl)acetamidine <=> ADP + Orthophosphate + Aminoimidazole ribotide (R04208, EC 6.3.3.1). Catalysed by phosphoribosylformylglycinamidine cyclo-ligase: purM (CUP3940_0197).
Step 6: Aminoimidazole ribotide <=> 5-Carboxyamino-1-(5-phospho-D-ribosyl)imidazole. Reaction R07404. No gene is listed for this step.
Step 7: 5-Carboxyamino-1-(5-phospho-D-ribosyl)imidazole <=> 1-(5-Phospho-D-ribosyl)-5-amino-4-imidazolecarboxylate (R07405, EC 5.4.99.18). Catalysed by 5-(carboxyamino)imidazole ribonucleotide mutase: purE2 (CUP3940_0955).
Step 8: 1-(5-Phospho-D-ribosyl)-5-amino-4-imidazolecarboxylate <=> 1-(5'-Phosphoribosyl)-5-amino-4-(N-succinocarboxamide)-imidazole. ATP + 1-(5-Phospho-D-ribosyl)-5-amino-4-imidazolecarboxylate + L-Aspartate <=> ADP + Orthophosphate + 1-(5'-Phosphoribosyl)-5-amino-4-(N-succinocarboxamide)-imidazole (R04591, EC 6.3.2.6). Catalysed by phosphoribosylaminoimidazole-succinocarboxamide synthase: purC (CUP3940_0277).
Step 9: 1-(5'-Phosphoribosyl)-5-amino-4-(N-succinocarboxamide)-imidazole <=> 1-(5'-Phosphoribosyl)-5-amino-4-imidazolecarboxamide. 1-(5'-Phosphoribosyl)-5-amino-4-(N-succinocarboxamide)-imidazole <=> Fumarate + 1-(5'-Phosphoribosyl)-5-amino-4-imidazolecarboxamide (R04559, EC 4.3.2.2). Catalysed by adenylosuccinate lyase: purB.
Step 10: 1-(5'-Phosphoribosyl)-5-amino-4-imidazolecarboxamide <=> 1-(5'-Phosphoribosyl)-5-formamido-4-imidazolecarboxamide. 10-Formyltetrahydrofolate + 1-(5'-Phosphoribosyl)-5-amino-4-imidazolecarboxamide <=> Tetrahydrofolate + 1-(5'-Phosphoribosyl)-5-formamido-4-imidazolecarboxamide (R04560, EC 2.1.2.3). Catalysed by phosphoribosylaminoimidazolecarboxamide formyltransferase / IMP cyclohydrolase: purH (CUP3940_0973).
Step 11: 1-(5'-Phosphoribosyl)-5-formamido-4-imidazolecarboxamide <=> IMP. IMP + H2O <=> 1-(5'-Phosphoribosyl)-5-formamido-4-imidazolecarboxamide (R01127, EC 3.5.4.10). Catalysed by phosphoribosylaminoimidazolecarboxamide formyltransferase / IMP cyclohydrolase: purH.

[Reaction sequence 39 (genes listed for only part of it)]
Step 1: GTP <=> Formamidopyrimidine nucleoside triphosphate. Reaction R00428 (folE, CUP3940_0952), as in step 1 of reaction sequence 8.
Step 2: Formamidopyrimidine nucleoside triphosphate <=> 2,5-Diaminopyrimidine nucleoside triphosphate. Reaction R05046 (folE, CUP3940_0952), as in step 2 of reaction sequence 8.
Step 3: 2,5-Diaminopyrimidine nucleoside triphosphate <=> 2,5-Diamino-6-(5'-triphosphoryl-3',4'-trihydroxy-2'-oxopentyl)-amino-4-oxopyrimidine. Reaction R05048 (folE, CUP3940_0952), as in step 3 of reaction sequence 8.
Step 4: 2,5-Diamino-6-(5'-triphosphoryl-3',4'-trihydroxy-2'-oxopentyl)-amino-4-oxopyrimidine <=> 7,8-Dihydroneopterin 3'-triphosphate. Reaction R04639 (folE, CUP3940_0952), as in step 4 of reaction sequence 8.
Step 5: 7,8-Dihydroneopterin 3'-triphosphate <=> Dihydroneopterin phosphate. Reaction R04638. No gene is listed for this step.
Step 6: Dihydroneopterin phosphate <=> 7,8-Dihydroneopterin. Reaction R04621. No gene is listed for this step.
Step 7: 7,8-Dihydroneopterin <=> 6-(Hydroxymethyl)-7,8-dihydropterin. 7,8-Dihydroneopterin <=> Glycolaldehyde + 6-(Hydroxymethyl)-7,8-dihydropterin (R03504, EC 4.1.2.25). Catalysed by 7,8-dihydroneopterin aldolase/epimerase/oxygenase: folB (CUP3940_0930).
Step 8: 6-(Hydroxymethyl)-7,8-dihydropterin <=> 6-Hydroxymethyl-7,8-dihydropterin diphosphate. ATP + 6-(Hydroxymethyl)-7,8-dihydropterin <=> AMP + 6-Hydroxymethyl-7,8-dihydropterin diphosphate (R03503, EC 2.7.6.3). Catalysed by 2-amino-4-hydroxy-6-hydroxymethyldihydropteridine diphosphokinase: folK (CUP3940_0634).
Step 9: From the product of step 7: 6-(Hydroxymethyl)-7,8-dihydropterin <=> Dihydropteroate. 6-(Hydroxymethyl)-7,8-dihydropterin + 4-Aminobenzoate <=> Dihydropteroate + H2O (R03066, EC 2.5.1.15). Catalysed by dihydropteroate synthase: folP (CUP3940_0583).
Step 10: From the product of step 8: 6-Hydroxymethyl-7,8-dihydropterin diphosphate <=> Dihydropteroate. 6-Hydroxymethyl-7,8-dihydropterin diphosphate + 4-Aminobenzoate <=> Diphosphate + Dihydropteroate (R03067, EC 2.5.1.15). Catalysed by dihydropteroate synthase: folP.
Step 11: Dihydropteroate <=> Dihydrofolate. ATP + Dihydropteroate + L-Glutamate <=> ADP + Orthophosphate + Dihydrofolate (R02237, EC 6.3.2.12, 6.3.2.17). Catalysed by dihydrofolate synthase / folylpolyglutamate synthase: folC (CUP3940_0595).
Step 12: Dihydrofolate <=> Tetrahydrofolate. Reaction R00936 or R00939. No gene is listed for this step.

[Reaction sequence 40 (genes listed for only part of it)]
Step 1: UDP-N-acetyl-alpha-D-glucosamine <=> UDP-3-O-(3-hydroxytetradecanoyl)-N-acetylglucosamine. (3R)-3-Hydroxytetradecanoyl-[acyl-carrier protein] + UDP-N-acetyl-alpha-D-glucosamine <=> Acyl-carrier protein + UDP-3-O-(3-hydroxytetradecanoyl)-N-acetylglucosamine (R04567, EC 2.3.1.129). Catalysed by UDP-N-acetylglucosamine acyltransferase: lpxA (CUP3940_0216).
Step 2: UDP-3-O-(3-hydroxytetradecanoyl)-N-acetylglucosamine <=> UDP-3-O-(3-hydroxytetradecanoyl)-D-glucosamine. UDP-3-O-(3-hydroxytetradecanoyl)-N-acetylglucosamine + H2O <=> UDP-3-O-(3-hydroxytetradecanoyl)-D-glucosamine + Acetate (R04587, EC 3.5.1.108). Catalysed by UDP-3-O-[3-hydroxymyristoyl] N-acetylglucosamine deacetylase: lpxC (CUP3940_1397).
Step 3: UDP-3-O-(3-hydroxytetradecanoyl)-D-glucosamine <=> UDP-2,3-bis(3-hydroxytetradecanoyl)glucosamine. UDP-3-O-(3-hydroxytetradecanoyl)-D-glucosamine + (3R)-3-Hydroxytetradecanoyl-[acyl-carrier protein] <=> UDP-2,3-bis(3-hydroxytetradecanoyl)glucosamine + Acyl-carrier protein (R04550, EC 2.3.1.191). Catalysed by UDP-3-O-[3-hydroxymyristoyl] glucosamine N-acyltransferase: lpxD (CUP3940_1074).
Step 4: UDP-2,3-bis(3-hydroxytetradecanoyl)glucosamine <=> Lipid X. UDP-2,3-bis(3-hydroxytetradecanoyl)glucosamine + H2O <=> UMP + Lipid X (R04549, EC 3.6.1.54). Catalysed by UDP-2,3-diacylglucosamine hydrolase: lpxH (CUP3940_0529).
Step 5: UDP-2,3-bis(3-hydroxytetradecanoyl)glucosamine + Lipid X <=> Lipid A disaccharide. UDP-2,3-bis(3-hydroxytetradecanoyl)glucosamine + Lipid X <=> UDP + Lipid A disaccharide (R04606, EC 2.4.1.182). Catalysed by lipid-A-disaccharide synthase: lpxB (CUP3940_0527).
Step 6: Lipid A disaccharide <=> 2,3,2'3'-Tetrakis(3-hydroxytetradecanoyl)-D-glucosaminyl-1,6-beta-D-glucosamine 1,4'-bisphosphate. ATP + Lipid A disaccharide <=> ADP + 2,3,2'3'-Tetrakis(3-hydroxytetradecanoyl)-D-glucosaminyl-1,6-beta-D-glucosamine 1,4'-bisphosphate (R04657, EC 2.7.1.130). Catalysed by tetraacyldisaccharide 4'-kinase: lpxK (CUP3940_0497).
Step 7: 2,3,2'3'-Tetrakis(3-hydroxytetradecanoyl)-D-glucosaminyl-1,6-beta-D-glucosamine 1,4'-bisphosphate <=> 3-Deoxy-D-manno-octulosonyl-lipid IV(A). 2,3,2'3'-Tetrakis(3-hydroxytetradecanoyl)-D-glucosaminyl-1,6-beta-D-glucosamine 1,4'-bisphosphate + CMP-3-deoxy-D-manno-octulosonate <=> 3-Deoxy-D-manno-octulosonyl-lipid IV(A) + CMP (R04658, EC 2.4.99.12). Catalysed by 3-deoxy-D-manno-octulosonic-acid transferase: kdtA (CUP3940_0950).
Step 8: 3-Deoxy-D-manno-octulosonyl-lipid IV(A) <=> KDO2-lipid IVA. 3-Deoxy-D-manno-octulosonyl-lipid IV(A) + CMP-3-deoxy-D-manno-octulosonate <=> KDO2-lipid IVA + CMP (R05074, EC 2.4.99.13). Catalysed by 3-deoxy-D-manno-octulosonic-acid transferase: kdtA.
Step 9: KDO2-lipid IVA <=> Lauroyl-KDO2-lipid IV(A). Dodecanoyl-[acyl-carrier protein] + KDO2-lipid IVA <=> Lauroyl-KDO2-lipid IV(A) + Acyl-carrier protein (R05146, EC 2.3.1.241). Catalysed by Kdo2-lipid IVA lauroyltransferase/acyltransferase: waaM (CUP3940_1145).
Step 10: Lauroyl-KDO2-lipid IV(A) <=> KDO2-lipid A. Reaction R05075. No gene is listed for this step.

[Reaction sequence 41 (genes listed for only part of it)]
Step 1: GTP <=> 2,5-Diamino-6-(5-phospho-D-ribosylamino)pyrimidin-4(3H)-one. GTP + 4 H2O <=> Formate + 2,5-Diamino-6-(5-phospho-D-ribosylamino)pyrimidin-4(3H)-one + 2 Orthophosphate (R00425, EC 3.5.4.25). Catalysed by GTP cyclohydrolase II: ribA (CUP3940_0294); 3,4-dihydroxy 2-butanone 4-phosphate synthase / GTP cyclohydrolase II: ribAB (CUP3940_0414).
Step 2: 2,5-Diamino-6-(5-phospho-D-ribosylamino)pyrimidin-4(3H)-one <=> 5-Amino-6-(5'-phosphoribosylamino)uracil. 2,5-Diamino-6-(5-phospho-D-ribosylamino)pyrimidin-4(3H)-one + H2O <=> 5-Amino-6-(5'-phosphoribosylamino)uracil + Ammonia (R03459, EC 3.5.4.26). Catalysed by diaminohydroxyphosphoribosylaminopyrimidine deaminase / 5-amino-6-(5-phosphoribosylamino)uracil reductase: ribD (CUP3940_1505).
Step 3: 5-Amino-6-(5'-phosphoribosylamino)uracil <=> 5-Amino-6-(5'-phospho-D-ribitylamino)uracil. 5-Amino-6-(5'-phospho-D-ribitylamino)uracil + NADP+ <=> 5-Amino-6-(5'-phosphoribosylamino)uracil + NADPH + H+ (R03458, EC 1.1.1.193). Catalysed by diaminohydroxyphosphoribosylaminopyrimidine deaminase / 5-amino-6-(5-phosphoribosylamino)uracil reductase: ribD.
Step 4: 5-Amino-6-(5'-phospho-D-ribitylamino)uracil <=> 5-Amino-6-(1-D-ribitylamino)uracil. Reaction R07280. No gene is listed for this step.
Step 5: New starting compound: D-Ribulose 5-phosphate <=> L-3,4-Dihydroxybutan-2-one 4-phosphate. D-Ribulose 5-phosphate <=> L-3,4-Dihydroxybutan-2-one 4-phosphate + Formate (R07281, EC 4.1.99.12). Catalysed by 3,4-dihydroxy 2-butanone 4-phosphate synthase / GTP cyclohydrolase II: ribAB.
Step 6: 5-Amino-6-(1-D-ribitylamino)uracil + L-3,4-Dihydroxybutan-2-one 4-phosphate <=> 6,7-Dimethyl-8-(D-ribityl)lumazine. 5-Amino-6-(1-D-ribitylamino)uracil + L-3,4-Dihydroxybutan-2-one 4-phosphate <=> 6,7-Dimethyl-8-(D-ribityl)lumazine + 2 H2O + Orthophosphate (R04457, EC 2.5.1.78). Catalysed by 6,7-dimethyl-8-ribityllumazine synthase: ribH (CUP3940_0171).
Step 7: 6,7-Dimethyl-8-(D-ribityl)lumazine <=> Riboflavin. 2 6,7-Dimethyl-8-(D-ribityl)lumazine <=> Riboflavin + 5-Amino-6-(1-D-ribitylamino)uracil (R00066, EC 2.5.1.9). Catalysed by riboflavin synthase: ribE (CUP3940_0964).
Step 8: Riboflavin <=> FMN. ATP + Riboflavin <=> ADP + FMN (R00549, EC 2.7.1.26). Catalysed by riboflavin kinase / FMN adenylyltransferase: ribF (CUP3940_0586).
Step 9: FMN <=> FAD. ATP + FMN <=> Diphosphate + FAD (R00161, EC 2.7.7.2). Catalysed by riboflavin kinase / FMN adenylyltransferase: ribF.

[Reaction sequence 42 (genes listed for only part of it)]
Step 1: alpha-D-Glucose <=> alpha-D-Glucose 6-phosphate. Reaction R01786 or R02189 or R09085. No gene is listed for this step.
Step 2: alpha-D-Glucose 6-phosphate <=> D-Fructose 6-phosphate (R13199, EC 5.3.1.9). Catalysed by glucose-6-phosphate isomerase: pgi (CUP3940_0023).
Step 3: D-Fructose 6-phosphate <=> D-Fructose 1,6-bisphosphate. Reaction R00756 or R05805. No gene is listed for this step.
Step 4: D-Fructose 1,6-bisphosphate <=> Glycerone phosphate + D-Glyceraldehyde 3-phosphate. Reaction R01068 (fbaA), as in step 7 of reaction sequence 7.
Step 5: Glycerone phosphate <=> D-Glyceraldehyde 3-phosphate. Reaction R01015 (tpiA), as in step 6 of reaction sequence 7.
Step 6: D-Glyceraldehyde 3-phosphate <=> 3-Phospho-D-glyceroyl phosphate. Reaction R01061 (gapA), as in step 5 of reaction sequence 7.
Step 7: 3-Phospho-D-glyceroyl phosphate <=> 3-Phospho-D-glycerate. Reaction R01512 (pgk), as in step 4 of reaction sequence 7.
Step 8: 3-Phospho-D-glycerate <=> 2-Phospho-D-glycerate. Reaction R01518 (pgm), as in step 3 of reaction sequence 7.
Step 9: 2-Phospho-D-glycerate <=> Phosphoenolpyruvate. Reaction R00658 (eno), as in step 2 of reaction sequence 7.
Step 10: Phosphoenolpyruvate <=> Pyruvate. ATP + Pyruvate <=> ADP + Phosphoenolpyruvate (R00200, EC 2.7.1.40). Catalysed by pyruvate kinase: pykF (CUP3940_1036).

[Reaction sequence 43 (genes listed for only part of it)]
Step 1: D-Glyceraldehyde 3-phosphate + Pyruvate <=> 1-Deoxy-D-xylulose 5-phosphate. Pyruvate + D-Glyceraldehyde 3-phosphate <=> 1-Deoxy-D-xylulose 5-phosphate + CO2 (R05636, EC 2.2.1.7). Catalysed by 1-deoxy-D-xylulose-5-phosphate synthase: dxs (CUP3940_1095).
Step 2: 1-Deoxy-D-xylulose 5-phosphate <=> 2-C-Methyl-D-erythritol 4-phosphate. 2-C-Methyl-D-erythritol 4-phosphate + NADP+ <=> 1-Deoxy-D-xylulose 5-phosphate + NADPH + H+ (R05688, EC 1.1.1.267). Catalysed by 1-deoxy-D-xylulose-5-phosphate reductoisomerase: dxr (CUP3940_1004).
Step 3: 2-C-Methyl-D-erythritol 4-phosphate <=> 4-(Cytidine 5'-diphospho)-2-C-methyl-D-erythritol. 2-C-Methyl-D-erythritol 4-phosphate + CTP <=> 4-(Cytidine 5'-diphospho)-2-C-methyl-D-erythritol + Diphosphate (R05633, EC 2.7.7.60). Catalysed by 2-C-methyl-D-erythritol 4-phosphate cytidylyltransferase / 2-C-methyl-D-erythritol 2,4-cyclodiphosphate synthase: ispDF (CUP3940_0318).
Step 4: 4-(Cytidine 5'-diphospho)-2-C-methyl-D-erythritol <=> 2-Phospho-4-(cytidine 5'-diphospho)-2-C-methyl-D-erythritol. 4-(Cytidine 5'-diphospho)-2-C-methyl-D-erythritol + ATP <=> 2-Phospho-4-(cytidine 5'-diphospho)-2-C-methyl-D-erythritol + ADP (R05634, EC 2.7.1.148). Catalysed by 4-diphosphocytidyl-2-C-methyl-D-erythritol kinase: ispE (CUP3940_0891).
Step 5: 2-Phospho-4-(cytidine 5'-diphospho)-2-C-methyl-D-erythritol <=> 2-C-Methyl-D-erythritol 2,4-cyclodiphosphate. 2-Phospho-4-(cytidine 5'-diphospho)-2-C-methyl-D-erythritol <=> 2-C-Methyl-D-erythritol 2,4-cyclodiphosphate + CMP (R05637, EC 4.6.1.12). Catalysed by 2-C-methyl-D-erythritol 4-phosphate cytidylyltransferase / 2-C-methyl-D-erythritol 2,4-cyclodiphosphate synthase: ispDF.
Step 6: 2-C-Methyl-D-erythritol 2,4-cyclodiphosphate <=> 1-Hydroxy-2-methyl-2-butenyl 4-diphosphate. 2-C-Methyl-D-erythritol 2,4-cyclodiphosphate + 2 Reduced ferredoxin <=> 1-Hydroxy-2-methyl-2-butenyl 4-diphosphate + H2O + 2 Oxidized ferredoxin (R08689, EC 1.17.7.1). Catalysed by (E)-4-hydroxy-3-methylbut-2-enyl-diphosphate synthase: ispG (CUP3940_1077). Alternatively: 1-Hydroxy-2-methyl-2-butenyl 4-diphosphate + H2O + Oxidized flavodoxin <=> 2-C-Methyl-D-erythritol 2,4-cyclodiphosphate + Reduced flavodoxin (R10859, EC 1.17.7.3). Catalysed by (E)-4-hydroxy-3-methylbut-2-enyl-diphosphate synthase: ispG.
Step 7: 1-Hydroxy-2-methyl-2-butenyl 4-diphosphate <=> Isopentenyl diphosphate. 1-Hydroxy-2-methyl-2-butenyl 4-diphosphate + 2 Reduced ferredoxin + 2 H+ <=> Isopentenyl diphosphate + 2 Oxidized ferredoxin + H2O (R05884, EC 1.17.7.4). Catalysed by 4-hydroxy-3-methylbut-2-en-1-yl diphosphate reductase: ispH (CUP3940_0980).
Step 8: Isopentenyl diphosphate <=> Dimethylallyl diphosphate. Reaction R01123. No gene is listed for this step.

[Reaction sequence 44 (genes listed for only part of it)]
Step 1: Pyruvate <=> (S)-2-Acetolactate. Reaction R00226. No gene is listed for this step.
Step 2: (S)-2-Acetolactate <=> 3-Hydroxy-3-methyl-2-oxobutanoic acid (R05071, EC 1.1.1.86). Catalysed by ketol-acid reductoisomerase: ilvC (CUP3940_0757).
Step 3: 3-Hydroxy-3-methyl-2-oxobutanoic acid => (R)-2,3-Dihydroxy-3-methylbutanoate. (R)-2,3-Dihydroxy-3-methylbutanoate + NADP+ <=> 3-Hydroxy-3-methyl-2-oxobutanoic acid + NADPH + H+ (R04440, EC 1.1.1.86). Catalysed by ketol-acid reductoisomerase: ilvC.
* Alternative to steps 2-3: (S)-2-Acetolactate => (R)-2,3-Dihydroxy-3-methylbutanoate. (R)-2,3-Dihydroxy-3-methylbutanoate + NADP+ <=> (S)-2-Acetolactate + NADPH + H+ (R04439, EC 1.1.1.86). Catalysed by ketol-acid reductoisomerase: ilvC.
Step 4: (R)-2,3-Dihydroxy-3-methylbutanoate <=> 3-Methyl-2-oxobutanoic acid. Reaction R04441. No gene is listed for this step.
Step 5: 3-Methyl-2-oxobutanoic acid <=> L-Valine. L-Valine + 2-Oxoglutarate <=> 3-Methyl-2-oxobutanoic acid + L-Glutamate (R01214, EC 2.6.1.42). Catalysed by branched-chain amino acid aminotransferase: ilvE (CUP3940_0205).
Step 6: New starting compound: 2-Oxobutanoate <=> (S)-2-Aceto-2-hydroxybutanoate. Reaction R08648. No gene is listed for this step.
Step 7: (S)-2-Aceto-2-hydroxybutanoate <=> (R)-3-Hydroxy-3-methyl-2-oxopentanoate (R05069, EC 1.1.1.86). Catalysed by ketol-acid reductoisomerase: ilvC.
Step 8: (R)-3-Hydroxy-3-methyl-2-oxopentanoate => (R)-2,3-Dihydroxy-3-methylpentanoate. (R)-2,3-Dihydroxy-3-methylpentanoate + NADP+ <=> (R)-3-Hydroxy-3-methyl-2-oxopentanoate + NADPH + H+ (R05068, EC 1.1.1.86). Catalysed by ketol-acid reductoisomerase: ilvC.
Step 9: (R)-2,3-Dihydroxy-3-methylpentanoate <=> (S)-3-Methyl-2-oxopentanoic acid. Reaction R05070. No gene is listed for this step.
Step 10: (S)-3-Methyl-2-oxopentanoic acid <=> L-Isoleucine. L-Isoleucine + 2-Oxoglutarate <=> (S)-3-Methyl-2-oxopentanoic acid + L-Glutamate (R02199, EC 2.6.1.42). Catalysed by branched-chain amino acid aminotransferase: ilvE.

[Reaction sequence 45 (genes listed for only part of it)]
Step 1: Sulfur-carrier protein <=> Adenylyl-[sulfur-carrier protein]. Sulfur-carrier protein + ATP <=> Adenylyl-[sulfur-carrier protein] + Diphosphate (R07459, EC 2.7.7.73). Catalysed by sulfur carrier protein ThiS adenylyltransferase: thiFIII (CUP3940_0613).
Step 2: Adenylyl-[sulfur-carrier protein] <=> Thiocarboxy-[sulfur-carrier protein]. Reaction R07461. No gene is listed for this step.
Step 3: New starting compound: L-Tyrosine <=> Iminoglycine. L-Tyrosine + S-Adenosyl-L-methionine + Reduced acceptor <=> Iminoglycine + 4-Cresol + 5'-Deoxyadenosine + L-Methionine + Acceptor (R10246, EC 4.1.99.19). Catalysed by 2-iminoacetate synthase: thiH (CUP3940_0960).
Step 4: 1-Deoxy-D-xylulose 5-phosphate + Iminoglycine + Thiocarboxy-[sulfur-carrier protein] <=> 2-[(2R,5Z)-2-Carboxy-4-methylthiazol-5(2H)-ylidene]ethyl phosphate. 1-Deoxy-D-xylulose 5-phosphate + Iminoglycine + Thiocarboxy-[sulfur-carrier protein] <=> 2-[(2R,5Z)-2-Carboxy-4-methylthiazol-5(2H)-ylidene]ethyl phosphate + Sulfur-carrier protein + 2 H2O (R10247, EC 2.8.1.10). Catalysed by thiazole synthase: thiG (CUP3940_0976).
Step 5: 2-[(2R,5Z)-2-Carboxy-4-methylthiazol-5(2H)-ylidene]ethyl phosphate <=> 2-(2-Carboxy-4-methylthiazol-5-yl)ethyl phosphate. Reaction R09977. No gene is listed for this step.
Step 6: New starting compound: Aminoimidazole ribotide <=> 4-Amino-2-methyl-5-(phosphooxymethyl)pyrimidine. Aminoimidazole ribotide + S-Adenosyl-L-methionine <=> 4-Amino-2-methyl-5-(phosphooxymethyl)pyrimidine + 5'-Deoxyadenosine + L-Methionine + Formate + CO (R03472, EC 4.1.99.17). Catalysed by phosphomethylpyrimidine synthase: thiC (CUP3940_0726).
Step 7: 4-Amino-2-methyl-5-(phosphooxymethyl)pyrimidine <=> 4-Amino-5-hydroxymethyl-2-methylpyrimidine diphosphate. ATP + 4-Amino-2-methyl-5-(phosphooxymethyl)pyrimidine <=> ADP + 4-Amino-5-hydroxymethyl-2-methylpyrimidine diphosphate (R04509, EC 2.7.4.7). Catalysed by hydroxymethylpyrimidine/phosphomethylpyrimidine kinase: thiD (CUP3940_0557).
Step 8: 4-Amino-5-hydroxymethyl-2-methylpyrimidine diphosphate + 2-(2-Carboxy-4-methylthiazol-5-yl)ethyl phosphate <=> Thiamin monophosphate. 4-Amino-5-hydroxymethyl-2-methylpyrimidine diphosphate + 2-(2-Carboxy-4-methylthiazol-5-yl)ethyl phosphate <=> Thiamin monophosphate + Diphosphate + CO2 (R10712, EC 2.5.1.3). Catalysed by thiamine-phosphate pyrophosphorylase: thiE (CUP3940_0556), CUP3940_0959.
Step 9: Thiamin monophosphate <=> Thiamin diphosphate. ATP + Thiamin monophosphate <=> ADP + Thiamin diphosphate (R00617, EC 2.7.4.16). Catalysed by thiamine-monophosphate kinase: thiL (CUP3940_0090).

[Reaction sequence 46]
Step 1: L-Glutamine <=> Carbamoyl phosphate. 2 ATP + L-Glutamine + HCO3- + H2O <=> 2 ADP + Orthophosphate + L-Glutamate + Carbamoyl phosphate (R00575, EC 6.3.5.5). Catalysed by carbamoyl-phosphate synthase large subunit: carB (CUP3940_0220); carbamoyl-phosphate synthase small subunit: carA (CUP3940_0137).
Step 2: Carbamoyl phosphate <=> N-Carbamoyl-L-aspartate. Carbamoyl phosphate + L-Aspartate <=> Orthophosphate + N-Carbamoyl-L-aspartate (R01397, EC 2.1.3.2). Catalysed by aspartate carbamoyltransferase catalytic subunit: pyrB (CUP3940_0897).
Step 3: N-Carbamoyl-L-aspartate <=> (S)-Dihydroorotate. (S)-Dihydroorotate + H2O <=> N-Carbamoyl-L-aspartate (R01993, EC 3.5.2.3). Catalysed by dihydroorotase: CUP3940_0084, pyrC (CUP3940_1423).
Step 4: (S)-Dihydroorotate <=> Orotate. (S)-Dihydroorotate + Quinone <=> Orotate + Hydroquinone (R01868, EC 1.3.5.2). Catalysed by dihydroorotate dehydrogenase: pyrD (CUP3940_1165).
Step 5: Orotate + 5-Phospho-alpha-D-ribose 1-diphosphate <=> Orotidine 5'-phosphate. Orotidine 5'-phosphate + Diphosphate <=> Orotate + 5-Phospho-alpha-D-ribose 1-diphosphate (R01870, EC 2.4.2.10). Catalysed by orotate phosphoribosyltransferase: pyrE (CUP3940_0149).
Step 6: Orotidine 5'-phosphate <=> UMP. Orotidine 5'-phosphate <=> UMP + CO2 (R00965, EC 4.1.1.23). Catalysed by orotidine-5'-phosphate decarboxylase: pyrF (CUP3940_0169).

[Reaction sequence 47 (genes listed for only part of it)]
Step 1: L-Glutamate <=> N-Acetyl-L-glutamate. Acetyl-CoA + L-Glutamate <=> CoA + N-Acetyl-L-glutamate (R00259, EC 2.3.1.1). Catalysed by N-acetylglutamate synthase: argO (CUP3940_1623).
Step 2: N-Acetyl-L-glutamate <=> N-Acetyl-L-glutamate 5-phosphate. ATP + N-Acetyl-L-glutamate <=> ADP + N-Acetyl-L-glutamate 5-phosphate (R02649, EC 2.7.2.8). Catalysed by acetylglutamate kinase: argB (CUP3940_1622).
Step 3: N-Acetyl-L-glutamate 5-phosphate <=> N-Acetyl-L-glutamate 5-semialdehyde. N-Acetyl-L-glutamate 5-semialdehyde + Orthophosphate + NADP+ <=> N-Acetyl-L-glutamate 5-phosphate + NADPH + H+ (R03443, EC 1.2.1.38). Catalysed by N-acetyl-gamma-glutamyl-phosphate reductase: argC (CUP3940_1624).
Step 4: N-Acetyl-L-glutamate 5-semialdehyde <=> N-Acetylornithine. N-Acetylornithine + 2-Oxoglutarate <=> N-Acetyl-L-glutamate 5-semialdehyde + L-Glutamate (R02283, EC 2.6.1.11). Catalysed by acetylornithine/N-succinyldiaminopimelate aminotransferase: argD.
Step 5: N-Acetylornithine + Carbamoyl phosphate <=> N-Acetyl-L-citrulline. Reaction R07245. No gene is listed for this step.
Step 6: N-Acetyl-L-citrulline <=> L-Citrulline. Reaction R09107. No gene is listed for this step.
Step 7: L-Citrulline + L-Aspartate <=> N-(L-Arginino)succinate. Reaction R01954 (argG), as in step 2 of reaction sequence 30.
Step 8: N-(L-Arginino)succinate <=> L-Arginine + Fumarate. Reaction R01086 (argH), as in step 3 of reaction sequence 30.

[Reaction sequence 48 (genes listed for only part of it)]
Step 1: UDP <=> dUDP. Reaction R02018 (nrdA, nrdB), as in step 7 of reaction sequence 6.
Step 2: dUDP <=> dUTP. Reaction R02331 (ndk), as in step 8 of reaction sequence 6.
Step 3: dUTP <=> dUMP. Reaction R02100. No gene is listed for this step.
Step 4: dUMP <=> dTMP. 5,10-Methylenetetrahydrofolate + dUMP + NADPH + H+ <=> Tetrahydrofolate + dTMP + NADP+ (R06613, EC 2.1.1.148). Catalysed by thymidylate synthase (FAD): thyX (CUP3940_0249).
Step 5: dTMP <=> dTDP. ATP + dTMP <=> ADP + dTDP (R02094, EC 2.7.4.9). Catalysed by dTMP kinase: tmk (CUP3940_0369).
Step 6: dTDP <=> dTTP. ATP + dTDP <=> ADP + dTTP (R02093, EC 2.7.4.6). Catalysed by nucleoside-diphosphate kinase: ndk.

[Reaction sequence 49 (genes listed for only part of it)]
Step 1: L-Valine <=> 3-Methyl-2-oxobutanoic acid. Reaction R01214 (ilvE), as in step 5 of reaction sequence 44.
Step 2: 3-Methyl-2-oxobutanoic acid <=> 2-Dehydropantoate. 5,10-Methylenetetrahydrofolate + 3-Methyl-2-oxobutanoic acid + H2O <=> Tetrahydrofolate + 2-Dehydropantoate (R01226, EC 2.1.2.11). Catalysed by 3-methyl-2-oxobutanoate hydroxymethyltransferase: panB (CUP3940_0855).
Step 3: 2-Dehydropantoate <=> (R)-Pantoate. Reaction R02472. No gene is listed for this step.
Step 4: New starting compound: L-Aspartate <=> beta-Alanine. L-Aspartate <=> beta-Alanine + CO2 (R00489, EC 4.1.1.11). Catalysed by aspartate 1-decarboxylase: panD (CUP3940_0570).
Step 5: (R)-Pantoate + beta-Alanine <=> Pantothenate. ATP + (R)-Pantoate + beta-Alanine <=> AMP + Diphosphate + Pantothenate (R02473, EC 6.3.2.1). Catalysed by pantoate--beta-alanine ligase: panC (CUP3940_0856).

[Reaction sequence 50 (genes listed for only part of it)]
Step 1: D-Erythrose 4-phosphate <=> 4-Phospho-D-erythronate. Reaction R01825. No gene is listed for this step.
Step 2: 4-Phospho-D-erythronate <=> 2-Oxo-3-hydroxy-4-phosphobutanoate. Reaction R04210. No gene is listed for this step.
Step 3: 2-Oxo-3-hydroxy-4-phosphobutanoate <=> O-Phospho-4-hydroxy-L-threonine. O-Phospho-4-hydroxy-L-threonine + 2-Oxoglutarate <=> 2-Oxo-3-hydroxy-4-phosphobutanoate + L-Glutamate (R05085, EC 2.6.1.52). Catalysed by phosphoserine aminotransferase: serC.
Step 4: O-Phospho-4-hydroxy-L-threonine <=> 2-Amino-3-oxo-4-phosphonooxybutyrate. O-Phospho-4-hydroxy-L-threonine + NAD+ <=> 2-Amino-3-oxo-4-phosphonooxybutyrate + NADH + H+ (R05681, EC 1.1.1.262). Catalysed by 4-hydroxythreonine-4-phosphate dehydrogenase: pdxA (CUP3940_0706).
Step 5: 2-Amino-3-oxo-4-phosphonooxybutyrate <=> 3-Amino-2-oxopropyl phosphate. 2-Amino-3-oxo-4-phosphonooxybutyrate <=> 3-Amino-2-oxopropyl phosphate + CO2 (R07406, EC 1.1.1.262). Catalysed by 4-hydroxythreonine-4-phosphate dehydrogenase: pdxA.
Step 6: 3-Amino-2-oxopropyl phosphate <=> Pyridoxine phosphate. 3-Amino-2-oxopropyl phosphate + 1-Deoxy-D-xylulose 5-phosphate <=> Pyridoxine phosphate + Orthophosphate + 2 H2O (R05838, EC 2.6.99.2). Catalysed by pyridoxine 5-phosphate synthase: pdxJ (CUP3940_0705).
Step 7: Pyridoxine phosphate <=> Pyridoxal phosphate. Reaction R00278. No gene is listed for this step.

[Reaction sequence 51 (genes listed for only part of it)]
Step 1: AMP <=> IMP. Reaction R00181. No gene is listed for this step.
Step 2: IMP <=> Inosine. IMP + H2O <=> Inosine + Orthophosphate (R01126, EC 3.1.3.5). Catalysed by 5'/3'-nucleotidase: umpG (CUP3940_0523).
Step 3: From the substrate of step 1: AMP <=> Adenosine. AMP + H2O <=> Adenosine + Orthophosphate (R00183, EC 3.1.3.5). Catalysed by 5'/3'-nucleotidase: umpG.
Step 4: Adenosine <=> Inosine. Adenosine + H2O <=> Inosine + Ammonia (R01560, EC 3.5.4.4). Catalysed by purine-nucleoside/S-methyl-5'-thioadenosine phosphorylase / adenosine deaminase: CUP3940_0965.
Step 5: Inosine <=> Hypoxanthine. Inosine + Orthophosphate <=> Hypoxanthine + alpha-D-Ribose 1-phosphate (R01863, EC 2.4.2.1). Catalysed by purine-nucleoside/S-methyl-5'-thioadenosine phosphorylase / adenosine deaminase: CUP3940_0965.
Step 6: Hypoxanthine <=> Xanthine. Reaction R01768 or R01769. No gene is listed for this step.
Step 7: Xanthine <=> Urate. Reaction R02103 or R02107. No gene is listed for this step.

[Reaction sequence 52]
Step 1: Chorismate <=> Prephenate (R01715, EC 5.4.99.5). Catalysed by chorismate mutase / prephenate dehydratase: pheA (CUP3940_1018).
Step 2: Prephenate <=> 3-(4-Hydroxyphenyl)pyruvate. Prephenate + NAD+ <=> 3-(4-Hydroxyphenyl)pyruvate + CO2 + NADH + H+ (R01728, EC 1.3.1.12). Catalysed by prephenate dehydrogenase: tyrA (CUP3940_1395).
Step 3: 3-(4-Hydroxyphenyl)pyruvate <=> L-Tyrosine. L-Tyrosine + 2-Oxoglutarate <=> 3-(4-Hydroxyphenyl)pyruvate + L-Glutamate (R00734, EC 2.6.1.1, 2.6.1.9). Catalysed by aspartate aminotransferase: aspB (CUP3940_0642); histidinol-phosphate aminotransferase: hisC.

[Reaction sequence 53]
Step 1: Dimethylallyl diphosphate + Isopentenyl diphosphate <=> Geranyl diphosphate. Dimethylallyl diphosphate + Isopentenyl diphosphate <=> Diphosphate + Geranyl diphosphate (R01658, EC 2.5.1.1). Catalysed by geranylgeranyl diphosphate synthase, type II: ispA (CUP3940_1410).
Step 2: Geranyl diphosphate + Isopentenyl diphosphate <=> trans,trans-Farnesyl diphosphate. Geranyl diphosphate + Isopentenyl diphosphate <=> Diphosphate + trans,trans-Farnesyl diphosphate (R02003, EC 2.5.1.10). Catalysed by geranylgeranyl diphosphate synthase, type II: ispA.

Name of this pathway: Metabolic pathways - Campylobacter upsaliensis
KEGG pathway cux01100
